Sphingolipid metabolism in Thermoanaerobacter mathranii (strain DSM 11426 / CIP 108742 / A3)
Subsystem of Path2Models BMID000000141536, a genome-scale metabolic model of Thermoanaerobacter mathranii (strain DSM 11426 / CIP 108742 / A3). It holds 3 reactions and 3 genes.
The model assigns no subsystems; reactions are grouped by the KEGG pathway of their KEGG reaction, so a group may be only a fragment of its pathway. Arrows are two-way because the pipeline did not curate directions.

- H2O + lactosyl-N-acylsphingosine <-> D-galactosyl-N-acylsphingosine + D-galactopyranose in the intracellular. Digalactosylceramide galactohydrolase (EC 3.2.1.22), encoded by Tmath_1705. KEGG R04019, R06094.
- H2O + lactosyl-N-acylsphingosine <-> beta-D-glucosyl-(1<->1)-ceramide + D-galactopyranose in the intracellular. R06099 (EC 3.2.1.23), encoded by Tmath_0246 or Tmath_1704. KEGG R03355, R06099.
- H(+) + UDP + lactosyl-N-acylsphingosine <-> beta-D-glucosyl-(1<->1)-ceramide + UDP-alpha-D-galactose in the intracellular. UDP-galactose:beta-D-glucosyl-(1<->1)-ceramide beta-1,4-galactosyltransferase (EC 2.4.1.274, 2.4.1.275), encoded by Tmath_0246 or Tmath_1704. KEGG R03354, R06276.

Genes: Tmath_1705, Tmath_0246, Tmath_1704